Membrane bioenergetics in an organism or community that the file does not name
Subsystem of SRR9220573.asm1 (Gibbons-Lab/2021_microbiome_course_data), a genome-scale metabolic model of an organism or community that the file does not name. It holds 5 reactions and 16 genes.
The model file names no subsystems; reactions are grouped by the subsystem or pathway that their identifiers have in BiGG, VMH, KEGG or MetaCyc, so a group may be only a fragment of its pathway.

1. Menaquinol oxidase  71 protons (CYTB_B2)
   2 H+ [cytosol] + Menaquinol 7 [cytosol] + 0.5 O2 [cytosol] → H2O [cytosol] + 2 H+ [extracellular space] + Menaquinone 7 [cytosol]
   Genes: k141_20_33 or (k141_10_167 and k141_10_168) or (k141_21_227 and k141_21_228) or (k141_10_10 and k141_10_167 and k141_10_168 and k141_10_9)
   MetaNetX MNXR97037

2. Menauinol oxidase  72 protons (CYTB_B3)
   4 H+ [cytosol] + Menaquinol 7 [cytosol] + 0.5 O2 [cytosol] → H2O [cytosol] + 4 H+ [extracellular space] + Menaquinone 7 [cytosol]
   Genes: k141_21_226 and k141_21_227 and k141_21_228
   MetaNetX MNXR97038

3. FMN reductase  NADPH dependent (FMNRy)
   FMN C17H19N4O9P + H+ + NADPH → Flavin mononucleotide reduced C17H21N4O9P + NADP+  (cytosol)
   Genes: k141_10_47
   MetaNetX MNXR99608

4. Heme O synthase (HEMEOS_1), EC 2.5.1.-
   Farnesyl diphosphate + H2O + Protoheme → Heme O C49H56FeN4O5 + Diphosphate  (cytosol)
   Genes: k141_21_230
   Rhea 28070, 28071; KEGG R07411; MetaNetX MNXR100596

5. Nitrate reductase (NTR3B)
   2 H+ [cytosol] + Menaquinol 7 [cytosol] + Nitrate [cytosol] → H2O [cytosol] + 2 H+ [extracellular space] + Menaquinone 7 [cytosol] + Nitrite [cytosol]
   Genes: k141_39_28 or (k141_13_85 and k141_20_211) or (k141_23_193 and k141_39_28) or (k141_20_209 and k141_20_210 and k141_20_211)
   MetaNetX MNXR102059

Genes: k141_20_33, k141_10_167, k141_10_168, k141_21_227, k141_21_228, k141_10_10, k141_10_9, k141_21_226, k141_10_47, k141_21_230, k141_39_28, k141_13_85, k141_20_211, k141_23_193, k141_20_209, k141_20_210